Propanoate metabolism in Homo sapiens
Subsystem of blankName (saracardoso/Metabolic_Models), a genome-scale metabolic model of Homo sapiens. It holds 21 reactions and 45 genes.

1. MAR00153, EC 6.2.1.17, 6.2.1.1, 3.1.2.2
   ATP + CoA + propanoate -> AMP + PPi + propanoyl-CoA  (cytosol)
   Genes: ACSS3 or ACSS2 or ACSS1
   Evidence: PMID 11013297, 11013297, 10843999, 11150295, 1924964, 2009071, 7341659
   Rhea 20374, 20373; KEGG R00925; MetaNetX MNXR106753, MNXR95222 Closed in the default model.

2. MAR04331, EC 6.2.1.17, 6.2.1.1
   AMP + H+ + propanoyl-CoA -> CoA + propinol adenylate  (cytosol)
   Genes: ACSS3 or ACSS2 or ACSS1
   Evidence: PMID 10843999, 1924964, 2009071, 2884217, 7341659
   KEGG R00926; MetaNetX MNXR105315, MNXR106754 Closed in the default model.

3. MAR08078
   H2O + OAA + propanoyl-CoA -> 2-methylcitrate + CoA + H+  (cytosol)
   Rhea 57493, 57492; KEGG R00931; MetaNetX MNXR101417

4. MAR03800, EC 1.2.7.2
   2-oxobutyrate + CoA + NAD+ -> CO2 + NADH + propanoyl-CoA  (mitochondria)
   Genes: BCKDHB and DLD and DBT and BCKDHA
   Evidence: PMID 2649080, 283398, 3718468, 9381974
   MetaNetX MNXR102133

5. MAR03212, EC 1.3.99.3
   FAD + propanoyl-CoA -> acrylyl-CoA + FADH2  (mitochondria)
   Genes: ACAD10 or ACADM or ACADS or ACAD8 or ACAD9 or ACADSB or ACAD11
   KEGG R00924; MetaNetX MNXR103101

6. MAR03797, EC 6.2.1.17
   AMP + PPi + propanoyl-CoA -> ATP + CoA + propanoate  (mitochondria)
   Genes: ACSS3 or ACSS2 or ACSS1
   Evidence: PMID 10843999, 11150295, 1924964, 2009071, 7341659
   Rhea 20376, 20373; KEGG R00925; MetaNetX MNXR106753, MNXR95222 Closed in the default model.

7. MAR04460, EC 6.2.1.1, 6.2.1.17
   ATP + H+ + propanoate -> PPi + propinol adenylate  (mitochondria)
   Genes: ACSS3 or ACSS2 or ACSS1
   Evidence: PMID 10843999, 1924964, 2009071, 2884217, 7341659
   KEGG R01354; MetaNetX MNXR105322, MNXR106947 Closed in the default model.

8. Formation of 2-Methyl-3-Oxo-Valeryl Coa, EC 2.3.1.9
   2 propanoyl-CoA <-> CoA + 2-Methyl-3-Oxo-Valeryl Coenzyme A  (mitochondria)
   Genes: ACAT1

9. Formation of 2-Methyl-3-Oxo-Valerate
   H2O + 2-Methyl-3-Oxo-Valeryl Coenzyme A -> CoA + H+ + 2-Methyl-3-Oxo-Valerate  (mitochondria)

10. MAR04105, EC 4.1.1.9
   H+ + malonyl-CoA -> acetyl-CoA + CO2  (cytosol)
   Genes: MLYCD
   Evidence: PMID 101148, 10455107, 15003260, 4180063, 4731972, 5578610, 9869665
   Rhea 18782, 18781; KEGG R00233; MetaNetX MNXR101412

11. MAR04106, EC 4.1.1.9
   H+ + malonyl-CoA -> acetyl-CoA + CO2  (mitochondria)
   Genes: MLYCD
   Evidence: PMID 101148, 10455107, 15003260, 4180063, 4731972, 5578610, 9869665
   Rhea 18782, 18781; KEGG R00233; MetaNetX MNXR101412

12. MAR04107, EC 4.1.1.9
   H+ + malonyl-CoA -> acetyl-CoA + CO2  (peroxisome)
   Genes: MLYCD
   Evidence: PMID 101148, 10455107, 15003260, 4180063, 4731972, 5578610, 9869665
   Rhea 18782, 18781; KEGG R00233; MetaNetX MNXR101412

13. MAR04459, EC 6.2.1.1, 6.2.1.17
   ATP + H+ + propanoate -> PPi + propinol adenylate  (cytosol)
   Genes: ACSS3 or ACSS2 or ACSS1
   Evidence: PMID 10843999, 1924964, 2009071, 2884217, 7341659
   KEGG R01354; MetaNetX MNXR105322, MNXR106947 Closed in the default model.

14. MAR04464, EC 4.1.1.4
   acetoacetate + H+ -> acetone + CO2  (mitochondria)
   Evidence: PMID 4076528, 4624981, 963888
   Rhea 19730, 19729; KEGG R01366; MetaNetX MNXR95442

15. MAR04741, EC 3.1.2.4
   3-hydroxypropionyl-CoA + H2O -> CoA + H+ + hydracrylate  (mitochondria)
   Genes: HIBCH
   Evidence: PMID 10989434, 8188708, 8824301
   KEGG R03158; MetaNetX MNXR94900

16. MAR04497, EC 1.1.1.59
   hydracrylate + NAD+ -> 3-oxopropanoate + H+ + NADH  (mitochondria)
   Genes: DHCR24
   Evidence: PMID 13672942
   KEGG R01608; MetaNetX MNXR94902

17. MAR04282, EC 1.2.1.18, 1.2.1.27
   3-oxopropanoate + CoA + NAD+ -> acetyl-CoA + CO2 + NADH  (mitochondria)
   Genes: ALDH6A1
   Evidence: PMID 10989432, 1527093, 2768248, 4285894
   Rhea 22993, 22992; KEGG R00705; MetaNetX MNXR101665

18. MAR09803
   2 H+ + malonyl-CoA + NADPH -> H2O + NADP+ + 3-oxopropionyl-CoA  (mitochondria)
   KEGG R00744; MetaNetX MNXR102146 Closed in the default model.

19. MAR09804, EC 1.1.1.-
   3-hydroxypropionyl-CoA + NADP+ -> H+ + NADPH + 3-oxopropionyl-CoA  (mitochondria)
   Genes: HSD17B14 or HSD3B7 or DHRS2 or HTATIP2 or RDH10 or MDH1B or RDH12 or CBR4 or CTBP1 or RDH13 or BDH2 or HSD11B1L or SDR9C7 or SDR16C5 or HSD11B2 or SDR42E2 or SDR42E1 or WWOX or AKR1C1 or ADH5 or AKR1B10 or HSD17B11 or AKR1C4 or HSD17B8 or AKR1B15 or RDH14
   KEGG R04919; MetaNetX MNXR100685 Closed in the default model.

20. Acetate Coenzyme A Ligase (ADP-Forming), EC 6.2.1.13
   ATP + CoA + propanoate -> ADP + Pi + propanoyl-CoA  (cytosol)
   Genes: ACSS2
   Evidence: PMID 10843999
   Rhea 29844, 29843; MetaNetX MNXR95221

21. Formation of 2-Methyl-3-Hydroxy-Valerate
   H+ + NADH + 2-Methyl-3-Oxo-Valerate <-> NAD+ + 2-Methyl-3-Hydroxy-Valerate  (cytosol)